bin_19 (msysbio/microbetag): Lipopolysaccharide biosynthesis
Organism: an organism or community that the file does not name
18 reactions and 14 genes.
The model file names no subsystems; reactions are grouped by the subsystem or pathway that their identifiers have in BiGG, VMH, KEGG or MetaCyc, so a group may be only a fragment of its pathway.

1. phosphoenolpyruvate:D-arabinose-5-phosphate C-(1-carboxyvinyl)transferase (phosphate-hydrolysing, 2-carboxy-2-oxoethyl-forming), EC 2.5.1.55, 4.1.2.16
   H2O + Phosphoenolpyruvate + D-Arabinose5-phosphate -> 3-Deoxy-D-manno-octulosonate8-phosphate + Phosphate  (cytosol)
   Genes: bin_19.peg.2674

2. 3-Deoxy-D-manno-octulosonate-8-phosphate 8-phosphohydrolase, EC 3.1.3.45
   H2O + 3-Deoxy-D-manno-octulosonate8-phosphate -> Phosphate + KDO  (cytosol)

3. CTP:3-deoxy-D-manno-octulosonate cytidylyltransferase, EC 2.7.7.38
   KDO + CTP -> CMP-KDO + PPi + H+  (cytosol)
   Genes: bin_19.peg.3730

4. CMP-3-deoxy-D-manno-oct-2-ulosonate:(KDO)-lipid IVA 3-deoxy-D-manno-oct-2-ulosonate transferase, EC 2.4.99.13
   KDO-lipid IV(A) + CMP-KDO <-> kdo2-lipid iva + CMP + H+  (cytosol)
   Genes: bin_19.peg.2177

5. Endotoxin Synthesis (lauroyl transferase), EC 2.3.1.-, 2.3.1.241
   kdo2-lipid iva + Dodecanoyl-ACP -> Lauroyl-KDO2-lipid IV(A) + ACP  (cytosol)

6. Endotoxin Synthesis (myristoyl transferase), EC 2.3.1.-
   Lauroyl-KDO2-lipid IV(A) + Myristoyl-ACP -> kdo2-lipid a + ACP  (cytosol)

7. CMP-3-deoxy-D-manno-oct-2-ulosonate:lipid IVA 3-deoxy-D-manno-oct-2-ulosonate transferase, EC 2.4.99.12
   CMP-KDO + Lipid IV(A) <-> CMP + H+ + KDO-lipid IV(A)  (cytosol)
   Genes: bin_19.peg.2177

8. (R)-3-Hydroxytetradecanoly-[acyl-carrier-protein]:UDP-N-acetyl-glucosamine 3-O-(3-hydroxytetradecanoyl)transferase, EC 2.3.1.129
   UDP-N-acetylglucosamine + H+ + HMA -> UDP-3-O-(beta-hydroxymyristoyl)-N-acetylglucosamine + ACP  (cytosol)
   Genes: bin_19.peg.2090 or bin_19.peg.1650

9. UDP-3-O-[(3R)-3-hydroxymyristoyl]-N-acetylglucosamine amidohydrolase, EC 3.5.1.108
   H2O + UDP-3-O-(beta-hydroxymyristoyl)-N-acetylglucosamine -> Acetate + UDP-3-O-(beta-hydroxymyristoyl)-D-glucosamine  (cytosol)

10. (3R)-3-hydroxymyristoyl-[acyl-carrier protein]:UDP-3-O-[(3R)-3-hydroxymyristoyl]-alpha-D-glucosamine N-acetyltransferase, EC 2.3.1.191
   UDP-3-O-(beta-hydroxymyristoyl)-D-glucosamine + HMA -> UDP-2,3-bis(3-hydroxytetradecanoyl)glucosamine + ACP  (cytosol)
   Genes: bin_19.peg.3650 or bin_19.peg.2088

11. UDP-2,3-bis(3-hydroxytetradecanoyl)glucosamine:2,3-bis-(3-hydroxytetradecanoyl)-alpha-D-glucosaminyl-1-phosphate 2,3-bis(3-hydroxytetradecanoyl)-glucosaminyltransferase, EC 2.4.1.182
   UDP-2,3-bis(3-hydroxytetradecanoyl)glucosamine + Lipid X <-> UDP + Lipid A disaccharide  (cytosol)
   Genes: bin_19.peg.3424 or bin_19.peg.2706

12. ATP:2,3,2',3'-tetrakis(3-hydroxytetradecanoyl)-D-glucosaminyl-beta-D-1,6-glucosaminyl-alpha-phosphate 4-O'-phosphotransferase, EC 2.7.1.130
   Lipid A disaccharide + ATP -> Lipid IV(A) + ADP + H+  (cytosol)
   Genes: bin_19.peg.2176

13. UDP-2,3-bis[(3R)-3-hydroxymyristoyl]-alpha-D-glucosamine 2,3-bis[(3R)-3-hydroxymyristoyl]-beta-D-glucosaminyl 1-phosphate phosphohydrolase, EC 3.6.1.54
   H2O + UDP-2,3-bis(3-hydroxytetradecanoyl)glucosamine -> 2 H+ + UMP + Lipid X  (cytosol)

14. D-glycero-beta-D-manno-heptose-7-phosphate aldose-ketose-isomerase, EC 5.3.1.28
   Sedoheptulose7-phosphate -> D-Glycero-D-manno-heptose7-phosphate  (cytosol)

15. ATP:D-glycero-beta-D-manno-heptose 7-phosphate 1-phosphotransferase, EC 2.7.1.167
   D-Glycero-D-manno-heptose7-phosphate + ATP -> D-Glycero-D-manno-heptose1-7-bisphosphate + ADP + H+  (cytosol)
   Genes: bin_19.peg.2889 or bin_19.peg.1110 or bin_19.peg.1606 or bin_19.peg.1110 or bin_19.peg.1606

16. D-glycero-beta-D-manno-heptose 1,7-bisphosphate 7-phosphohydrolase, EC 3.1.3.82
   H2O + D-Glycero-D-manno-heptose1-7-bisphosphate -> D-Glycero-D-manno-heptose1-phosphate + Phosphate  (cytosol)
   Genes: bin_19.peg.1607

17. ATP:D-glycero-beta-D-manno-heptose 1-phosphate adenylyltransferase, EC 2.7.7.70
   ATP + D-Glycero-D-manno-heptose1-phosphate -> ADP-D-glycero-D-manno-heptose + PPi  (cytosol)
   Genes: bin_19.peg.1110 or bin_19.peg.1606 or bin_19.peg.2889 or bin_19.peg.1110 or bin_19.peg.1606

18. ADP-D-glycero-D-manno-heptose 6-epimerase, EC 5.1.3.20
   ADP-D-glycero-D-manno-heptose -> ADP-L-glycero-D-manno-heptose  (cytosol)

Genes: bin_19.peg.2176, bin_19.peg.2674, bin_19.peg.2889, bin_19.peg.1110, bin_19.peg.1606, bin_19.peg.1607, bin_19.peg.3424, bin_19.peg.2706, bin_19.peg.3650, bin_19.peg.2088, bin_19.peg.3730, bin_19.peg.2177, bin_19.peg.2090, bin_19.peg.1650